Alternate Carbon source in an organism or community that the file does not name
Subsystem of SRR9220159.asm1 (Gibbons-Lab/2021_microbiome_course_data), a genome-scale metabolic model of an organism or community that the file does not name. It holds 3 reactions and 4 genes.
The model file names no subsystems; reactions are grouped by the subsystem or pathway that their identifiers have in BiGG, VMH, KEGG or MetaCyc, so a group may be only a fragment of its pathway.

- D Galactosamine C6H13NO5 [periplasm] + Phosphoenolpyruvate [cytosol] => D Galactosamine 6 phosphate C6H14NO8P [cytosol] + Pyruvate [cytosol]. D Galactosamine transport via PEPPyr  periplasm, encoded by k141_88_64 and k141_88_69 and k141_88_70.
- D Galactosamine 6 phosphate C6H14NO8P + H2O => Ammonium + D-Tagatose 6-phosphate in the cytosol. N Acetyl D Galactosamine 6 phosphate isomerase (EC 5.3.1.-), encoded by k141_88_71.
- H2O + Raffinose => D-Fructose + Melibiose in the periplasm. Raffinose hydrolase (EC 3.2.1.26), no gene assigned.